Exchange and demand reactions in Gardnerella vaginalis
Subsystem of 2702.475 (emmamglass/bacterialvaginosis_interactions), a genome-scale metabolic model of Gardnerella vaginalis. It holds 72 reactions.

Boundary reactions, extracellular, both ways: TPP; hexadecanoyl-acp; Cl-; Sphinganine 1-phosphate; Sulfate; Acetyl-ACP; Catechol; tetracosanoate; L-ala-L-gln; L-ala-L-leu; Tetradecenoyl-CoA; 5-Methyltetrahydrofolate; Selenocysteine; Co3+; Ca2+; Mg; fe3; Farnesylfarnesylgeraniol; Supraene; 3MOP; Na+; Citrate; dAMP; Trithionate; UDP-N-acetylglucosamine; L-ala-L-his; Farnesyldiphosphate; Oxaloacetate; L-alanine-D-glutamate-meso-2,6-diaminoheptanedioate-D-alanine; fructoselysine; Dethiobiotin; Tetrathionate; Ala-Ala; 3-Methyl-2-oxobutanoate; Celloheptaose; Malonyl-CoA; L-met-L-ala; Mn2+; K+; L-Prolinylglycine; FADH2; Selenite; Sulfite; methymenaquinol 7; H2O; H+; Ubiquinol-8; O2; L-Alanine; L-Arginine; L-Asparagine; L-Aspartate; L-Cysteine; L-Glutamine; L-Glutamate; Glycine; L-Histidine; L-Isoleucine; L-Leucine; L-Lysine; L-Methionine; L-Phenylalanine; L-Proline; L-Serine; L-Threonine; L-Tryptophan; L-Tyrosine; L-Valine; D-Glucose; Co2+; Fe2+.
Boundary reactions, cytosol, leaves the system: Biomass.